Glutamate metabolism in an organism or community that the file does not name
Subsystem of SRR9219936.asm1 (Gibbons-Lab/2021_microbiome_course_data), a genome-scale metabolic model of an organism or community that the file does not name. It holds 9 reactions and 22 genes.
The model file names no subsystems; reactions are grouped by the subsystem or pathway that their identifiers have in BiGG, VMH, KEGG or MetaCyc, so a group may be only a fragment of its pathway.

- L-Glutamine + H2O => L-Glutamate + Ammonium in the periplasm. Glutaminase (EC 1.4.1.13, 1.4.7.1, 3.5.1.2, 3.5.1.38, 4.3.3.6, 6.3.4.2, 6.3.5.2, 6.3.5.4, 6.3.5.5), encoded by k141_1188_11 or k141_1625_30.
- N-Acetyl-D-glucosamine 1-phosphate + H+ + UTP <=> Diphosphate + UDP-N-acetyl-D-galactosamine in the cytosol. UDP N acetylglucosamine diphosphorylase (EC 2.7.7.23), encoded by k141_219_15.
- ATP + L-Glutamate + Ammonium => ADP + L-Glutamine + H+ + Phosphate in the cytosol. Glutamine synthetase (EC 6.3.1.2), encoded by k141_187_1 or k141_1943_50 or k141_6_15.
- L-Glutamine + H2O => L-Glutamate + Ammonium in the cytosol. Glutaminase (EC 1.4.1.13, 1.4.7.1, 3.5.1.2, 3.5.1.38, 4.3.3.6, 6.3.4.2, 6.3.5.2, 6.3.5.4, 6.3.5.5), encoded by k141_1054_16 or k141_1188_11 or k141_1209_98 or k141_1209_99 or k141_2084_43 or k141_374_47 or k141_550_13 or k141_602_53.
- L-Glutamate + H+ => 4-Aminobutanoate + CO2 in the cytosol. Glutamate Decarboxylase (EC 4.1.1.15), encoded by k141_1401_1 or k141_936_90.
- L-Glutamate + H2O + Nicotinamide adenine dinucleotide <=> 2-Oxoglutarate + H+ + Nicotinamide adenine dinucleotide - reduced + Ammonium in the cytosol. Glutamate dehydrogenase  NAD (EC 1.4.1.2, 1.4.1.3, 1.4.1.4), encoded by k141_1625_36.
- L-Glutamate + H2O + Nicotinamide adenine dinucleotide phosphate <=> 2-Oxoglutarate + H+ + Nicotinamide adenine dinucleotide phosphate - reduced + Ammonium in the cytosol. Glutamate dehydrogenase (NADP) (EC 1.4.1.13, 1.4.1.3, 1.4.1.4), encoded by k141_1625_36 or (k141_1004_140 and k141_1004_141).
- 2-Oxoglutarate + L-Glutamine + H+ + Nicotinamide adenine dinucleotide - reduced => 2 L-Glutamate + Nicotinamide adenine dinucleotide in the cytosol. Glutamate synthase  NADH2 (EC 1.4.1.14), encoded by k141_1004_140 or k141_374_47 or k141_76_1 or (k141_1004_140 and k141_1004_141) or (k141_1004_140 and k141_1267_48 and k141_232_62).
- 2-Oxoglutarate + L-Glutamine + H+ + Nicotinamide adenine dinucleotide phosphate - reduced => 2 L-Glutamate + Nicotinamide adenine dinucleotide phosphate in the cytosol. Glutamate synthase (NADPH) (EC 1.4.1.13), encoded by k141_1004_140 or k141_1004_141 or k141_374_47 or k141_76_1 or (k141_1004_140 and k141_1004_141) or (k141_1004_140 and k141_936_15).